Tetrahydrobiopterin metabolism in Salmonella enterica subsp enterica serovar Enteritidis str CDC 2010K 1457
Subsystem of AGORA2 Salmonella enterica subsp enterica serovar Enteritidis str CDC 2010K 1457, a genome-scale metabolic model of Salmonella enterica subsp enterica serovar Enteritidis str CDC 2010K 1457, version 2.01. It holds 3 reactions and 2 genes.

- 6,7-dihydrobiopterin + H+ + NADH → NAD+ + 5,6,7,8-tetrahydrobiopterin in the cytosol. 6, 7-Dihydropteridine Reductase (EC 1.5.1.34), encoded by SEEE1457_RS30285.
- GTP + H2O → 7,8-dihydroneopterin 3-triphosphate(4-) + Formate + H+ in the cytosol. GTP Cyclohydrolase I (EC 3.5.4.16), encoded by 885386.3.3102_1.peg.
- 6,7-dihydrobiopterin + H+ + NADPH → NADP+ + 5,6,7,8-tetrahydrobiopterin in the cytosol. NADPH:6, 7-Dihydropteridine Oxidoreductase Ec:1.5.1.34, encoded by SEEE1457_RS30285.

Genes: SEEE1457_RS30285, 885386.3.3102_1.peg